One subsystem of Path2Models BMID000000141051, a genome-scale metabolic model of Burkholderia cenocepacia (strain MC0-3): 4 reactions and 3 genes.
The model assigns no subsystems; reactions are grouped by the KEGG pathway of their KEGG reaction, so a group may be only a fragment of its pathway. Arrows are two-way because the pipeline did not curate directions.

1. protein N6-(octanoyl)lysine:sulfur sulfurtransferase, EC 2.8.1.8
   2 5'-deoxyadenosine + 2 L-methionine zwitterion + a [lipoyl-carrier protein] N6-lipoyl-L-lysine ⇌ 2 S-adenosyl-L-methionine + Protein N6-(octanoyl)lysine + 2 a sulfur acceptor  (intracellular)
   Genes: Bcenmc03_1860 or Bcenmc03_2897

2. octanoyl-[acp]:protein N6-octanoyltransferase, EC 2.3.1.181
   apoprotein + octanoyl-[acyl-carrier protein] ⇌ Protein N6-(octanoyl)lysine + holo-[acyl-carrier protein]  (intracellular)
   Genes: Bcenmc03_2898

3. lipoyl-[acp]:protein N6-lipoyltransferase, EC 2.3.1.181
   holo-[acyl-carrier protein] + a [lipoyl-carrier protein] N6-lipoyl-L-lysine ⇌ Lipoyl-[acp] + apoprotein  (intracellular)
   Genes: Bcenmc03_2898

4. octanoyl-[acp]:sulfur sulfurtransferase, EC 2.8.1.8
   2 5'-deoxyadenosine + 2 L-methionine zwitterion + Lipoyl-[acp] ⇌ 2 S-adenosyl-L-methionine + 2 a sulfur acceptor + octanoyl-[acyl-carrier protein]  (intracellular)
   Genes: Bcenmc03_1860 or Bcenmc03_2897

Subsystem: Lipoic acid metabolism